The Consensus Genome-Scale Metabolic Model of Yeast (hongzhonglu/digital_cell_course): Transport [c, ce]
Organism: Saccharomyces cerevisiae S288C
33 reactions and 7 genes.

reaction | equation | compartment | EC | gene rule | PMID
r_1148: ergosterol transport | ergosterol [cell envelope] <-> ergosterol [cytoplasm] | several | - | PDR11 or AUS1 | 17434796
r_1162: fecosterol transport | fecosterol [cell envelope] <-> fecosterol [cytoplasm] | several | - | PDR11 or AUS1 | 17434796
r_1543: (1->3)-beta-D-glucan transport | (1->3)-beta-D-glucan [cell envelope] <-> (1->3)-beta-D-glucan [cytoplasm] | several | - | - | -
r_1684: choline transport | choline [cell envelope] <-> choline [cytoplasm] | several | - | HNM1 or PNS1 | -
r_2107: zymosterol transport | zymosterol [cell envelope] <-> zymosterol [cytoplasm] | several | - | PDR11 or AUS1 | -
r_3601: ATP transport, cytoplasm-cell envelope | ATP [cytoplasm] <-> ATP [cell envelope] | several | - | - | -
r_3602: ADP transport, cytoplasm-cell envelope | ADP [cytoplasm] <-> ADP [cell envelope] | several | - | - | -
r_3603: H+ transport, cytoplasm-cell envelope | H+ [cytoplasm] <-> H+ [cell envelope] | several | - | - | -
r_3605: phosphate transport, cytoplasm-cell envelope | phosphate [cytoplasm] <-> phosphate [cell envelope] | several | - | PHO87 or PHO90 or PHO84 | -
r_3608: palmitate transport, cell envelope-cytoplasm | palmitate [cell envelope] <-> palmitate [cytoplasm] | several | - | - | -
r_3609: palmitoleate transport, cell envelope-cytoplasm | palmitoleate [cell envelope] <-> palmitoleate [cytoplasm] | several | - | - | -
r_3610: stearate transport, cell envelope-cytoplasm | stearate [cell envelope] <-> stearate [cytoplasm] | several | - | - | -
r_3611: oleate transport, cell envelope-cytoplasm | oleate [cell envelope] <-> oleate [cytoplasm] | several | - | - | -
r_3612: icosanoyl-CoA transport, cell envelope-cytoplasm | icosanoyl-CoA [cell envelope] <-> icosanoyl-CoA [cytoplasm] | several | - | - | -
r_3613: docosanoyl-CoA transport, cell envelope-cytoplasm | docosanoyl-CoA [cell envelope] <-> docosanoyl-CoA [cytoplasm] | several | - | - | -
r_3614: tetracosanoyl-CoA transport, cell envelope-cytoplasm | tetracosanoyl-CoA [cell envelope] <-> tetracosanoyl-CoA [cytoplasm] | several | - | - | -
r_3615: hexacosanoyl-CoA transport, cell envelope-cytoplasm | hexacosanoyl-CoA [cell envelope] <-> hexacosanoyl-CoA [cytoplasm] | several | - | - | -
r_3616: 1-phosphatidyl-1D-myo-inositol 4,5-bisphosphate (1-16:0, 2-16:1) transport, cell envelope-cytoplasm | 1-phosphatidyl-1D-myo-inositol 4,5-bisphosphate (1-16:0, 2-16:1) [cell envelope] <-> 1-phosphatidyl-1D-myo-inositol 4,5-bisphosphate (1-16:0, 2-16:1) [cytoplasm] | several | - | - | -
r_3617: 1-phosphatidyl-1D-myo-inositol 4,5-bisphosphate (1-16:1, 2-16:1) transport, cell envelope-cytoplasm | 1-phosphatidyl-1D-myo-inositol 4,5-bisphosphate (1-16:1, 2-16:1) [cell envelope] <-> 1-phosphatidyl-1D-myo-inositol 4,5-bisphosphate (1-16:1, 2-16:1) [cytoplasm] | several | - | - | -
r_3618: 1-phosphatidyl-1D-myo-inositol 4,5-bisphosphate (1-18:0, 2-16:1) transport, cell envelope-cytoplasm | 1-phosphatidyl-1D-myo-inositol 4,5-bisphosphate (1-18:0, 2-16:1) [cell envelope] <-> 1-phosphatidyl-1D-myo-inositol 4,5-bisphosphate (1-18:0, 2-16:1) [cytoplasm] | several | - | - | -
r_3619: 1-phosphatidyl-1D-myo-inositol 4,5-bisphosphate (1-18:1, 2-16:1) transport, cell envelope-cytoplasm | 1-phosphatidyl-1D-myo-inositol 4,5-bisphosphate (1-18:1, 2-16:1) [cell envelope] <-> 1-phosphatidyl-1D-myo-inositol 4,5-bisphosphate (1-18:1, 2-16:1) [cytoplasm] | several | - | - | -
r_3620: 1-phosphatidyl-1D-myo-inositol 4,5-bisphosphate (1-16:0, 2-18:1) transport, cell envelope-cytoplasm | 1-phosphatidyl-1D-myo-inositol 4,5-bisphosphate (1-16:0, 2-18:1) [cell envelope] <-> 1-phosphatidyl-1D-myo-inositol 4,5-bisphosphate (1-16:0, 2-18:1) [cytoplasm] | several | - | - | -
r_3621: 1-phosphatidyl-1D-myo-inositol 4,5-bisphosphate (1-16:1, 2-18:1) transport, cell envelope-cytoplasm | 1-phosphatidyl-1D-myo-inositol 4,5-bisphosphate (1-16:1, 2-18:1) [cell envelope] <-> 1-phosphatidyl-1D-myo-inositol 4,5-bisphosphate (1-16:1, 2-18:1) [cytoplasm] | several | - | - | -
r_3622: 1-phosphatidyl-1D-myo-inositol 4,5-bisphosphate (1-18:0, 2-18:1) transport, cell envelope-cytoplasm | 1-phosphatidyl-1D-myo-inositol 4,5-bisphosphate (1-18:0, 2-18:1) [cell envelope] <-> 1-phosphatidyl-1D-myo-inositol 4,5-bisphosphate (1-18:0, 2-18:1) [cytoplasm] | several | - | - | -
r_3623: 1-phosphatidyl-1D-myo-inositol 4,5-bisphosphate (1-18:1, 2-18:1) transport, cell envelope-cytoplasm | 1-phosphatidyl-1D-myo-inositol 4,5-bisphosphate (1-18:1, 2-18:1) [cell envelope] <-> 1-phosphatidyl-1D-myo-inositol 4,5-bisphosphate (1-18:1, 2-18:1) [cytoplasm] | several | - | - | -
r_3624: 1-phosphatidyl-1D-myo-inositol 4-phosphate (1-16:0, 2-16:1) transport, cell envelope-cytoplasm | 1-phosphatidyl-1D-myo-inositol 4-phosphate (1-16:0, 2-16:1) [cell envelope] <-> 1-phosphatidyl-1D-myo-inositol 4-phosphate (1-16:0, 2-16:1) [cytoplasm] | several | - | - | -
r_3625: 1-phosphatidyl-1D-myo-inositol 4-phosphate (1-16:1, 2-16:1) transport, cell envelope-cytoplasm | 1-phosphatidyl-1D-myo-inositol 4-phosphate (1-16:1, 2-16:1) [cell envelope] <-> 1-phosphatidyl-1D-myo-inositol 4-phosphate (1-16:1, 2-16:1) [cytoplasm] | several | - | - | -
r_3626: 1-phosphatidyl-1D-myo-inositol 4-phosphate (1-18:0, 2-16:1) transport, cell envelope-cytoplasm | 1-phosphatidyl-1D-myo-inositol 4-phosphate (1-18:0, 2-16:1) [cell envelope] <-> 1-phosphatidyl-1D-myo-inositol 4-phosphate (1-18:0, 2-16:1) [cytoplasm] | several | - | - | -
r_3627: 1-phosphatidyl-1D-myo-inositol 4-phosphate (1-18:1, 2-16:1) transport, cell envelope-cytoplasm | 1-phosphatidyl-1D-myo-inositol 4-phosphate (1-18:1, 2-16:1) [cell envelope] <-> 1-phosphatidyl-1D-myo-inositol 4-phosphate (1-18:1, 2-16:1) [cytoplasm] | several | - | - | -
r_3628: 1-phosphatidyl-1D-myo-inositol 4-phosphate (1-16:0, 2-18:1) transport, cell envelope-cytoplasm | 1-phosphatidyl-1D-myo-inositol 4-phosphate (1-16:0, 2-18:1) [cell envelope] <-> 1-phosphatidyl-1D-myo-inositol 4-phosphate (1-16:0, 2-18:1) [cytoplasm] | several | - | - | -
r_3629: 1-phosphatidyl-1D-myo-inositol 4-phosphate (1-16:1, 2-18:1) transport, cell envelope-cytoplasm | 1-phosphatidyl-1D-myo-inositol 4-phosphate (1-16:1, 2-18:1) [cell envelope] <-> 1-phosphatidyl-1D-myo-inositol 4-phosphate (1-16:1, 2-18:1) [cytoplasm] | several | - | - | -
r_3630: 1-phosphatidyl-1D-myo-inositol 4-phosphate (1-18:0, 2-18:1) transport, cell envelope-cytoplasm | 1-phosphatidyl-1D-myo-inositol 4-phosphate (1-18:0, 2-18:1) [cell envelope] <-> 1-phosphatidyl-1D-myo-inositol 4-phosphate (1-18:0, 2-18:1) [cytoplasm] | several | - | - | -
r_3631: 1-phosphatidyl-1D-myo-inositol 4-phosphate (1-18:1, 2-18:1) transport, cell envelope-cytoplasm | 1-phosphatidyl-1D-myo-inositol 4-phosphate (1-18:1, 2-18:1) [cell envelope] <-> 1-phosphatidyl-1D-myo-inositol 4-phosphate (1-18:1, 2-18:1) [cytoplasm] | several | - | - | -

Genes: PDR11, AUS1, HNM1, PNS1, PHO87, PHO90, PHO84